One subsystem of KBase model GCF_000354175.2, a genome-scale metabolic model of Vibrio alginolyticus NBRC 15630 = ATCC 17749: 27 reactions and 38 genes.
The model file names no subsystems; reactions are grouped by the subsystem or pathway that their identifiers have in BiGG, VMH, KEGG or MetaCyc, so a group may be only a fragment of its pathway.

reaction | equation | compartment | EC | gene rule | PMID
ATP:L-aspartate 4-phosphotransferase | ATP + L-Aspartate <-> ADP + 4-Phospho-L-aspartate | cytosol | 2.7.2.4 | N646_RS13155 and N646_RS07950 and N646_RS08870 and N646_RS09160 | -
L-Aspartate-4-semialdehyde:NADP+ oxidoreductase (phosphorylating) | NADPH + H+ + 4-Phospho-L-aspartate -> NADP + Phosphate + L-Aspartate4-semialdehyde | cytosol | 1.2.1.11 | N646_RS06205 and N646_RS05955 | -
L-Homoserine:NAD+ oxidoreductase | NAD + L-Homoserine <-> NADH + H+ + L-Aspartate4-semialdehyde | cytosol | 1.1.1.3 | N646_RS13155 and N646_RS09160 | -
L-Homoserine:NADP+ oxidoreductase | NADP + L-Homoserine <-> NADPH + H+ + L-Aspartate4-semialdehyde | cytosol | 1.1.1.3 | N646_RS13155 and N646_RS09160 | -
ATP:(R)-glycerate 3-phosphotransferase | ATP + Glycerate <-> ADP + H+ + 3-Phosphoglycerate | cytosol | 2.7.1.31 | N646_RS17605 and N646_RS06920 | -
3-Phospho-D-glycerate:NAD+ 2-oxidoreductase | NAD + 3-Phosphoglycerate <-> NADH + H+ + 3-Phosphonooxypyruvate | cytosol | 1.1.1.95 | N646_RS08160 and N646_RS09875 | -
3-Phosphoserine:2-oxoglutarate aminotransferase | 2-Oxoglutarate + phosphoserine <-> L-Glutamate + 3-Phosphonooxypyruvate | cytosol | 2.6.1.52 | N646_RS01365 | -
D-Glycerate:NADP+ 2-oxidoreductase | NADP + Glycerate <-> NADPH + H+ + Hydroxypyruvate | cytosol | 1.1.1.79, 1.1.1.81 | N646_RS08685 | -
L-Serine:pyruvate aminotransferase | Pyruvate + L-Serine <-> L-Alanine + Hydroxypyruvate | cytosol | 2.6.1.51 | N646_RS08860 | -
D-Glycerate:NAD+ 2-oxidoreductase | NAD + Glycerate <-> NADH + H+ + Hydroxypyruvate | cytosol | 1.1.1.26, 1.1.1.29, 1.1.1.81 | N646_RS08685 | -
ATP:L-homoserine O-phosphotransferase | ATP + L-Homoserine <-> ADP + H+ + O-Phospho-L-homoserine | cytosol | 2.7.1.39 | N646_RS13160 and N646_RS04095 | -
O-phospho-L-homoserine phosphate-lyase (adding water;L-threonine-forming) | H2O + O-Phospho-L-homoserine -> Phosphate + L-Threonine | cytosol | 4.2.3.1, 4.2.99.2 | N646_RS13165 | -
L-threonine ammonia-lyase (2-oxobutanoate-forming) | L-Threonine -> NH3 + 2-Oxobutyrate | cytosol | 4.3.1.19 | N646_RS10765 | -
L-Threonine:NAD+ oxidoreductase | NAD + L-Threonine <-> NADH + H+ + L-2-Amino-acetoacetate | cytosol | 1.1.1.103 | N646_RS16045 | -
Acetyl-CoA:glycine C-acetyltransferase | Acetyl-CoA + Glycine <-> CoA + L-2-Amino-acetoacetate | cytosol | 2.3.1.29 | N646_RS16050 | -
L-threonine acetaldehyde-lyase (glycine-forming) | L-Threonine <-> Glycine + Acetaldehyde | cytosol | 4.1.2.5 | N646_RS20695 and N646_RS21650 | -
5,10-Methylenetetrahydrofolate:glycine hydroxymethyltransferase | H2O + Glycine + 5-10-Methylenetetrahydrofolate <-> L-Serine + Tetrahydrofolate | cytosol | 2.1.2.1 | N646_RS14260 and N646_RS20750 | -
L-serine ammonia-lyase | L-Serine -> NH3 + Pyruvate | cytosol | 4.2.1.13, 4.3.1.17, 4.3.1.19 | N646_RS16685 and N646_RS04585 and N646_RS18280 | -
L-serine hydro-lyase [adding 1-C-(indol-3-yl)glycerol 3-phosphate; L-tryptophan and glyceraldehyde-3-phosphate-forming] | L-Serine + Indoleglycerol phosphate -> H2O + L-Tryptophan + Glyceraldehyde3-phosphate | cytosol | 4.2.1.20 | N646_RS04965 and N646_RS04970 | -
S-aminomethyldihydrolipoylprotein:(6S)-tetrahydrofolate aminomethyltransferase (ammonia-forming) | Tetrahydrofolate + S-Aminomethyldihydrolipoylprotein -> NH3 + 5-10-Methylenetetrahydrofolate + Dihydrolipolprotein | cytosol | 2.1.2.10 | N646_RS20745 and N646_RS20760 | -
dihydrolipoylprotein:NAD+ oxidoreductase | NAD + Dihydrolipolprotein <-> NADH + H+ + Lipoylprotein | cytosol | 1.8.1.4 | N646_RS09110 or (N646_RS20740 and N646_RS20745) or N646_RS20745 | -
glycine:lipoylprotein oxidoreductase (decarboxylating and acceptor-aminomethylating) | Glycine + H+ + Lipoylprotein -> CO2 + S-Aminomethyldihydrolipoylprotein | cytosol | 1.4.4.2 | N646_RS20740 | -
O-phospho-L-serine phosphohydrolase | H2O + phosphoserine -> Phosphate + L-Serine | cytosol | 3.1.3.3 | N646_RS07330 and N646_RS17525 and N646_RS18685 | -
D-serine ammonia-lyase | D-Serine -> NH3 + Pyruvate | cytosol | 4.3.1.18 | N646_RS01370 | -
choline dehydrogenase | NAD + Choline <-> NADH + H+ + Betaine aldehyde | cytosol | 1.1.1.1 | N646_RS20070 | -
p-cumic alcohol:NAD+ oxidoreductase | H2O + NAD + Betaine aldehyde -> NADH + 2 H+ + BET | cytosol | 1.2.1.8 | N646_RS20065 | -
p-Cumic alcohol:NADP+ oxidoreductase | H2O + NADP + Betaine aldehyde -> NADPH + 2 H+ + BET | cytosol | 1.2.1.8 | N646_RS20065 | -

Subsystem: Glycine, serine and threonine metabolism